agita_genomic (mishakula-group/Dechloromonas_agitata_GSM): L-leucine degradation V (oxidative Stickland reaction)
Organism: an organism or community that the file does not name
3 reactions and 2 genes.

1. L-Leucine:2-oxoglutarate aminotransferase, EC 2.6.1.42
   2-Oxoglutarate-c0 + L-Leucine-c0 <=> L-Glutamate-c0 + 4MOP-c0  (cytosol)
   Genes: NZ_KI912532_1_1054905_1054018 or NZ_KI912532_1_3609769_3610662

2. L-Valine:2-oxoglutarate aminotransferase, EC 2.6.1.42
   2-Oxoglutarate-c0 + L-Valine-c0 <=> L-Glutamate-c0 + 3-Methyl-2-oxobutanoate-c0  (cytosol)
   Genes: NZ_KI912532_1_1054905_1054018 or NZ_KI912532_1_3609769_3610662

3. L-Isoleucine:2-oxoglutarate aminotransferase, EC 2.6.1.42
   2-Oxoglutarate-c0 + L-Isoleucine-c0 <=> L-Glutamate-c0 + 3MOP-c0  (cytosol)
   Genes: NZ_KI912532_1_1054905_1054018 or NZ_KI912532_1_3609769_3610662

Genes: NZ_KI912532_1_1054905_1054018, NZ_KI912532_1_3609769_3610662